A KEGG organism pathway
Organism: Yersinia enterocolitica subsp. palearctica 105.5R(r) (serotype:O:9) (Prokaryotes > Bacteria > Enterobacteria > Yersinia)
Derived from the reference map by orthology, which does not show that the pathway is active here.

[Reactions]
- 5-Oxopentanoate <=> Glutarate. 5-Oxopentanoate + NAD+ + H2O <=> Glutarate + NADH + H+ (R02401, EC 1.2.1.20). Catalysed by succinate-semialdehyde dehydrogenase / glutarate-semialdehyde dehydrogenase: YE105_C3503.
- Crotonoyl-CoA => (S)-3-Hydroxybutanoyl-CoA. (S)-3-Hydroxybutanoyl-CoA <=> Crotonoyl-CoA + H2O (R03026, EC 4.2.1.17). Catalysed by 3-hydroxyacyl-CoA dehydrogenase / enoyl-CoA hydratase / 3-hydroxybutyryl-CoA epimerase: YE105_C2829; 3-hydroxyacyl-CoA dehydrogenase / enoyl-CoA hydratase / 3-hydroxybutyryl-CoA epimerase / enoyl-CoA isomerase: YE105_C0269.
- (S)-3-Hydroxybutanoyl-CoA <=> Acetoacetyl-CoA. (S)-3-Hydroxybutanoyl-CoA + NAD+ <=> Acetoacetyl-CoA + NADH + H+ (R01975, EC 1.1.1.35). Catalysed by 3-hydroxyacyl-CoA dehydrogenase / enoyl-CoA hydratase / 3-hydroxybutyryl-CoA epimerase: YE105_C2829; 3-hydroxyacyl-CoA dehydrogenase / enoyl-CoA hydratase / 3-hydroxybutyryl-CoA epimerase / enoyl-CoA isomerase: YE105_C0269.
- L-Lysine <=> D-Lysine (R00460, EC 5.1.1.10). Catalysed by amino-acid racemase: YE105_C2817.
- 2-Oxoadipate => (R)-2-Hydroxyglutarate. 2-Oxoadipate + Oxygen <=> (R)-2-Hydroxyglutarate + CO2 (R13011, EC 1.13.11.93). Catalysed by 2-oxoadipate dioxygenase/decarboxylase: YE105_C2579.
- (R)-2-Hydroxyglutarate <=> 2-Oxoglutarate (R13036, EC 1.1.-.-). Catalysed by (R)-2-hydroxyglutarate dehydrogenase: YE105_C2019.
- [Dihydrolipoyllysine-residue succinyltransferase] S-glutaryldihydrolipoyllysine => Glutaryl-CoA. Glutaryl-CoA + Enzyme N6-(dihydrolipoyl)lysine <=> CoA + [Dihydrolipoyllysine-residue succinyltransferase] S-glutaryldihydrolipoyllysine (R02571, EC 2.3.1.61). Catalysed by 2-oxoglutarate dehydrogenase E2 component (dihydrolipoamide succinyltransferase): YE105_C1297.
- Enzyme N6-(dihydrolipoyl)lysine => Enzyme N6-(lipoyl)lysine. Enzyme N6-(dihydrolipoyl)lysine + NAD+ <=> Enzyme N6-(lipoyl)lysine + NADH + H+ (R07618, EC 1.8.1.4). Catalysed by dihydrolipoyl dehydrogenase: YE105_C0815, YE105_C0130.
- L-Lysine => Cadaverine. L-Lysine <=> Cadaverine + CO2 (R00462, EC 4.1.1.18). Catalysed by lysine decarboxylase: YE105_C0987.

The pathway described above: Lysine degradation - Yersinia enterocolitica subsp. palearctica 105.5R(r) (serotype:O:9)
KEGG pathway yep00310
Class: Metabolism > Amino acid metabolism
